A KEGG organism pathway
Organism: Erythrobacter sp. SDW2 (Prokaryotes > Bacteria > Alphaproteobacteria > Erythrobacter)
The steps and any description are KEGG's general ones. This genome's genes are matched to them by orthology.

Reaction sequence 1:
Step 1: Acetyl-[acyl-carrier protein] + Malonyl-[acyl-carrier protein] => Acetoacetyl-[acp]. Acetyl-[acyl-carrier protein] + Malonyl-[acyl-carrier protein] <=> Acetoacetyl-[acp] + CO2 + Acyl-carrier protein (R04355, EC 2.3.1.179). Catalysed by 3-oxoacyl-[acyl-carrier-protein] synthase II: fabF (LY632_10275).
Step 2: Acetoacetyl-[acp] <=> (3R)-3-Hydroxybutanoyl-[acyl-carrier protein]. (3R)-3-Hydroxybutanoyl-[acyl-carrier protein] + NADP+ <=> Acetoacetyl-[acp] + NADPH + H+ (R04533, EC 1.1.1.100). Catalysed by 3-oxoacyl-[acyl-carrier protein] reductase: LY632_01960, LY632_07435, fabG (LY632_07485), LY632_07650.
Step 3: (3R)-3-Hydroxybutanoyl-[acyl-carrier protein] <=> But-2-enoyl-[acyl-carrier protein]. (3R)-3-Hydroxybutanoyl-[acyl-carrier protein] <=> But-2-enoyl-[acyl-carrier protein] + H2O (R04428, EC 4.2.1.59). Catalysed by 3-hydroxyacyl-[acyl-carrier-protein] dehydratase: fabZ (LY632_10440).
Step 4: But-2-enoyl-[acyl-carrier protein] <=> Butyryl-[acp]. Butyryl-[acp] + NAD+ <=> But-2-enoyl-[acyl-carrier protein] + NADH + H+ (R04429, EC 1.3.1.9). Catalysed by enoyl-[acyl-carrier protein] reductase I: fabI (LY632_03000); enoyl-[acyl-carrier protein] reductase II: LY632_01125. Alternatively: Butyryl-[acp] + NADP+ <=> But-2-enoyl-[acyl-carrier protein] + NADPH + H+ (R04430, EC 1.3.1.10). Catalysed by enoyl-[acyl-carrier protein] reductase I: fabI.
Step 5: Butyryl-[acp] + Malonyl-[acyl-carrier protein] => 3-Oxohexanoyl-[acp]. Butyryl-[acp] + Malonyl-[acyl-carrier protein] <=> 3-Oxohexanoyl-[acp] + CO2 + Acyl-carrier protein (R04952, EC 2.3.1.179). Catalysed by 3-oxoacyl-[acyl-carrier-protein] synthase II: fabF.
Step 6: 3-Oxohexanoyl-[acp] <=> (3R)-3-Hydroxyhexanoyl-[acyl-carrier protein]. (3R)-3-Hydroxyhexanoyl-[acyl-carrier protein] + NADP+ <=> 3-Oxohexanoyl-[acp] + NADPH + H+ (R04953, EC 1.1.1.100). Catalysed by 3-oxoacyl-[acyl-carrier protein] reductase: LY632_01960, LY632_07435, fabG, LY632_07650.
Step 7: (3R)-3-Hydroxyhexanoyl-[acyl-carrier protein] <=> trans-Hex-2-enoyl-[acp]. (3R)-3-Hydroxyhexanoyl-[acyl-carrier protein] <=> trans-Hex-2-enoyl-[acp] + H2O (R04954, EC 4.2.1.59). Catalysed by 3-hydroxyacyl-[acyl-carrier-protein] dehydratase: fabZ.
Step 8: trans-Hex-2-enoyl-[acp] <=> Hexanoyl-[acp]. Hexanoyl-[acp] + NAD+ <=> trans-Hex-2-enoyl-[acp] + NADH + H+ (R04955, EC 1.3.1.9). Catalysed by enoyl-[acyl-carrier protein] reductase I: fabI; enoyl-[acyl-carrier protein] reductase II: LY632_01125. Alternatively: Hexanoyl-[acp] + NADP+ <=> trans-Hex-2-enoyl-[acp] + NADPH + H+ (R04956, EC 1.3.1.10). Catalysed by enoyl-[acyl-carrier protein] reductase I: fabI.
Step 9: Hexanoyl-[acp] + Malonyl-[acyl-carrier protein] => 3-Oxooctanoyl-[acp]. Hexanoyl-[acp] + Malonyl-[acyl-carrier protein] <=> 3-Oxooctanoyl-[acp] + CO2 + Acyl-carrier protein (R04957, EC 2.3.1.179). Catalysed by 3-oxoacyl-[acyl-carrier-protein] synthase II: fabF.
Step 10: 3-Oxooctanoyl-[acp] <=> (3R)-3-Hydroxyoctanoyl-[acyl-carrier protein]. (3R)-3-Hydroxyoctanoyl-[acyl-carrier protein] + NADP+ <=> 3-Oxooctanoyl-[acp] + NADPH + H+ (R04536, EC 1.1.1.100). Catalysed by 3-oxoacyl-[acyl-carrier protein] reductase: LY632_01960, LY632_07435, fabG, LY632_07650.
Step 11: (3R)-3-Hydroxyoctanoyl-[acyl-carrier protein] <=> trans-Oct-2-enoyl-[acp]. (3R)-3-Hydroxyoctanoyl-[acyl-carrier protein] <=> trans-Oct-2-enoyl-[acp] + H2O (R04537, EC 4.2.1.59). Catalysed by 3-hydroxyacyl-[acyl-carrier-protein] dehydratase: fabZ.
Step 12: trans-Oct-2-enoyl-[acp] <=> Octanoyl-[acp]. Octanoyl-[acp] + NAD+ <=> trans-Oct-2-enoyl-[acp] + NADH + H+ (R04958, EC 1.3.1.9). Catalysed by enoyl-[acyl-carrier protein] reductase I: fabI; enoyl-[acyl-carrier protein] reductase II: LY632_01125. Alternatively: Octanoyl-[acp] + NADP+ <=> trans-Oct-2-enoyl-[acp] + NADPH + H+ (R04959, EC 1.3.1.10). Catalysed by enoyl-[acyl-carrier protein] reductase I: fabI.
Step 13: Octanoyl-[acp] + Malonyl-[acyl-carrier protein] => 3-Oxodecanoyl-[acp]. Octanoyl-[acp] + Malonyl-[acyl-carrier protein] <=> 3-Oxodecanoyl-[acp] + CO2 + Acyl-carrier protein (R04960, EC 2.3.1.179). Catalysed by 3-oxoacyl-[acyl-carrier-protein] synthase II: fabF.
Step 14: 3-Oxodecanoyl-[acp] <=> (3R)-3-Hydroxydecanoyl-[acyl-carrier protein]. (3R)-3-Hydroxydecanoyl-[acyl-carrier protein] + NADP+ <=> 3-Oxodecanoyl-[acp] + NADPH (R04534, EC 1.1.1.100). Catalysed by 3-oxoacyl-[acyl-carrier protein] reductase: LY632_01960, LY632_07435, fabG, LY632_07650.
Step 15: (3R)-3-Hydroxydecanoyl-[acyl-carrier protein] <=> trans-Dec-2-enoyl-[acp]. (3R)-3-Hydroxydecanoyl-[acyl-carrier protein] <=> trans-Dec-2-enoyl-[acp] + H2O (R04535, EC 4.2.1.59). Catalysed by 3-hydroxyacyl-[acyl-carrier-protein] dehydratase: fabZ.
Step 16: trans-Dec-2-enoyl-[acp] <=> Decanoyl-[acp]. Decanoyl-[acp] + NAD+ <=> trans-Dec-2-enoyl-[acp] + NADH + H+ (R04961, EC 1.3.1.9). Catalysed by enoyl-[acyl-carrier protein] reductase I: fabI; enoyl-[acyl-carrier protein] reductase II: LY632_01125. Alternatively: Decanoyl-[acp] + NADP+ <=> trans-Dec-2-enoyl-[acp] + NADPH + H+ (R04962, EC 1.3.1.10). Catalysed by enoyl-[acyl-carrier protein] reductase I: fabI.
Step 17: Decanoyl-[acp] + Malonyl-[acyl-carrier protein] => 3-Oxododecanoyl-[acp]. Decanoyl-[acp] + Malonyl-[acyl-carrier protein] <=> 3-Oxododecanoyl-[acp] + CO2 + Acyl-carrier protein (R04963, EC 2.3.1.179). Catalysed by 3-oxoacyl-[acyl-carrier-protein] synthase II: fabF.
Step 18: 3-Oxododecanoyl-[acp] <=> (3R)-3-Hydroxydodecanoyl-[acyl-carrier protein]. (3R)-3-Hydroxydodecanoyl-[acyl-carrier protein] + NADP+ <=> 3-Oxododecanoyl-[acp] + NADPH + H+ (R04964, EC 1.1.1.100). Catalysed by 3-oxoacyl-[acyl-carrier protein] reductase: LY632_01960, LY632_07435, fabG, LY632_07650.
Step 19: (3R)-3-Hydroxydodecanoyl-[acyl-carrier protein] <=> trans-Dodec-2-enoyl-[acp]. (3R)-3-Hydroxydodecanoyl-[acyl-carrier protein] <=> trans-Dodec-2-enoyl-[acp] + H2O (R04965, EC 4.2.1.59). Catalysed by 3-hydroxyacyl-[acyl-carrier-protein] dehydratase: fabZ.
Step 20: trans-Dodec-2-enoyl-[acp] <=> Dodecanoyl-[acyl-carrier protein]. Dodecanoyl-[acyl-carrier protein] + NAD+ <=> trans-Dodec-2-enoyl-[acp] + NADH + H+ (R04724, EC 1.3.1.9). Catalysed by enoyl-[acyl-carrier protein] reductase I: fabI; enoyl-[acyl-carrier protein] reductase II: LY632_01125. Alternatively: Dodecanoyl-[acyl-carrier protein] + NADP+ <=> trans-Dodec-2-enoyl-[acp] + NADPH + H+ (R04725, EC 1.3.1.10). Catalysed by enoyl-[acyl-carrier protein] reductase I: fabI.
Step 21: Dodecanoyl-[acyl-carrier protein] + Malonyl-[acyl-carrier protein] => 3-Oxotetradecanoyl-[acp]. Dodecanoyl-[acyl-carrier protein] + Malonyl-[acyl-carrier protein] <=> 3-Oxotetradecanoyl-[acp] + CO2 + Acyl-carrier protein (R04726, EC 2.3.1.179). Catalysed by 3-oxoacyl-[acyl-carrier-protein] synthase II: fabF.
Step 22: 3-Oxotetradecanoyl-[acp] <=> (3R)-3-Hydroxytetradecanoyl-[acyl-carrier protein]. (3R)-3-Hydroxytetradecanoyl-[acyl-carrier protein] + NADP+ <=> 3-Oxotetradecanoyl-[acp] + NADPH + H+ (R04566, EC 1.1.1.100). Catalysed by 3-oxoacyl-[acyl-carrier protein] reductase: LY632_01960, LY632_07435, fabG, LY632_07650.
Step 23: (3R)-3-Hydroxytetradecanoyl-[acyl-carrier protein] <=> trans-Tetradec-2-enoyl-[acp]. (3R)-3-Hydroxytetradecanoyl-[acyl-carrier protein] <=> trans-Tetradec-2-enoyl-[acp] + H2O (R04568, EC 4.2.1.59). Catalysed by 3-hydroxyacyl-[acyl-carrier-protein] dehydratase: fabZ.
Step 24: trans-Tetradec-2-enoyl-[acp] <=> Tetradecanoyl-[acp]. Tetradecanoyl-[acp] + NAD+ <=> trans-Tetradec-2-enoyl-[acp] + NADH + H+ (R04966, EC 1.3.1.9). Catalysed by enoyl-[acyl-carrier protein] reductase I: fabI; enoyl-[acyl-carrier protein] reductase II: LY632_01125. Alternatively: Tetradecanoyl-[acp] + NADP+ <=> trans-Tetradec-2-enoyl-[acp] + NADPH + H+ (R04967, EC 1.3.1.10). Catalysed by enoyl-[acyl-carrier protein] reductase I: fabI.
Step 25: Tetradecanoyl-[acp] + Malonyl-[acyl-carrier protein] => 3-Oxohexadecanoyl-[acp]. Tetradecanoyl-[acp] + Malonyl-[acyl-carrier protein] <=> 3-Oxohexadecanoyl-[acp] + CO2 + Acyl-carrier protein (R04968, EC 2.3.1.179). Catalysed by 3-oxoacyl-[acyl-carrier-protein] synthase II: fabF.
Step 26: 3-Oxohexadecanoyl-[acp] <=> (3R)-3-Hydroxypalmitoyl-[acyl-carrier protein]. (3R)-3-Hydroxypalmitoyl-[acyl-carrier protein] + NADP+ <=> 3-Oxohexadecanoyl-[acp] + NADPH + H+ (R04543, EC 1.1.1.100). Catalysed by 3-oxoacyl-[acyl-carrier protein] reductase: LY632_01960, LY632_07435, fabG, LY632_07650.
Step 27: (3R)-3-Hydroxypalmitoyl-[acyl-carrier protein] <=> trans-Hexadec-2-enoyl-[acp]. (3R)-3-Hydroxypalmitoyl-[acyl-carrier protein] <=> trans-Hexadec-2-enoyl-[acp] + H2O (R04544, EC 4.2.1.59). Catalysed by 3-hydroxyacyl-[acyl-carrier-protein] dehydratase: fabZ.
Step 28: trans-Hexadec-2-enoyl-[acp] <=> Hexadecanoyl-[acp]. Hexadecanoyl-[acp] + NAD+ <=> trans-Hexadec-2-enoyl-[acp] + NADH + H+ (R04969, EC 1.3.1.9). Catalysed by enoyl-[acyl-carrier protein] reductase I: fabI; enoyl-[acyl-carrier protein] reductase II: LY632_01125. Alternatively: Hexadecanoyl-[acp] + NADP+ <=> trans-Hexadec-2-enoyl-[acp] + NADPH + H+ (R04970, EC 1.3.1.10). Catalysed by enoyl-[acyl-carrier protein] reductase I: fabI.

Reaction sequence 2 (genes listed for only part of it):
Step 1: Acetyl-CoA <=> Malonyl-CoA. ATP + Acetyl-CoA + HCO3- <=> ADP + Orthophosphate + Malonyl-CoA (R00742, EC 6.4.1.2). Catalysed by acetyl-CoA carboxylase, biotin carboxylase subunit: accC (LY632_11170); acetyl-CoA carboxylase carboxyl transferase subunit alpha: LY632_09805; acetyl-CoA carboxylase carboxyl transferase subunit beta: accD (LY632_07180); acetyl-CoA carboxylase biotin carboxyl carrier protein: accB (LY632_11165).
Step 2: Malonyl-CoA => Malonyl-[acyl-carrier protein]. Malonyl-CoA + Acyl-carrier protein <=> CoA + Malonyl-[acyl-carrier protein] (R01626, EC 2.3.1.39). Catalysed by [acyl-carrier-protein] S-malonyltransferase: fabD (LY632_07480).
Step 3: From the substrate of step 1: Acetyl-CoA => Acetyl-[acyl-carrier protein]. Reaction R01624. No gene is listed for this step.
Step 4: Acetyl-[acyl-carrier protein] + Malonyl-[acyl-carrier protein] => Acetoacetyl-[acp]. Reaction R04355 (fabF), as in step 1 of reaction sequence 1.
Alternative to steps 3-4: Acetyl-CoA + Malonyl-[acyl-carrier protein] => Acetoacetyl-[acp]. Acetyl-CoA + Malonyl-[acyl-carrier protein] <=> Acetoacetyl-[acp] + CoA + CO2 (R10707, EC 2.3.1.180). Catalysed by 3-oxoacyl-[acyl-carrier-protein] synthase III: LY632_06180.

Further reactions:
Hexadecanoic acid => Palmitoyl-CoA. ATP + Hexadecanoic acid + CoA <=> AMP + Palmitoyl-CoA + Diphosphate (R01280, EC 6.2.1.3). Catalysed by long-chain-fatty-acid---CoA ligase: LY632_02420, LY632_02840.
Acyl-[acyl-carrier protein] + Malonyl-[acyl-carrier protein] => 3-Oxoacyl-[acyl-carrier protein]. Acyl-[acyl-carrier protein] + Malonyl-[acyl-carrier protein] <=> 3-Oxoacyl-[acyl-carrier protein] + CO2 + Acyl-carrier protein (R02768, EC 2.3.1.179). Catalysed by 3-oxoacyl-[acyl-carrier-protein] synthase II: fabF.
3-Oxoacyl-[acyl-carrier protein] <=> (3R)-3-Hydroxyacyl-[acyl-carrier protein]. (3R)-3-Hydroxyacyl-[acyl-carrier protein] + NADP+ <=> 3-Oxoacyl-[acyl-carrier protein] + NADPH + H+ (R02767, EC 1.1.1.100). Catalysed by 3-oxoacyl-[acyl-carrier protein] reductase: LY632_01960, LY632_07435, fabG, LY632_07650.
(3R)-3-Hydroxyacyl-[acyl-carrier protein] <=> trans-2,3-Dehydroacyl-[acyl-carrier protein]. (3R)-3-Hydroxyacyl-[acyl-carrier protein] <=> trans-2,3-Dehydroacyl-[acyl-carrier protein] + H2O (R10208, EC 4.2.1.59). Catalysed by 3-hydroxyacyl-[acyl-carrier-protein] dehydratase: fabZ.
trans-2,3-Dehydroacyl-[acyl-carrier protein] <=> Acyl-[acyl-carrier protein]. Acyl-[acyl-carrier protein] + NAD+ <=> trans-2,3-Dehydroacyl-[acyl-carrier protein] + NADH + H+ (R01403, EC 1.3.1.9). Catalysed by enoyl-[acyl-carrier protein] reductase I: fabI; enoyl-[acyl-carrier protein] reductase II: LY632_01125.
trans-2,3-Dehydroacyl-[acyl-carrier protein] <=> Acyl-[acyl-carrier protein]. Acyl-[acyl-carrier protein] + NADP+ <=> trans-2,3-Dehydroacyl-[acyl-carrier protein] + NADPH + H+ (R01404, EC 1.3.1.10). Catalysed by enoyl-[acyl-carrier protein] reductase I: fabI.
Hexadecanoyl-[acp] + Malonyl-[acyl-carrier protein] => 3-Oxostearoyl-[acp]. Hexadecanoyl-[acp] + Malonyl-[acyl-carrier protein] <=> 3-Oxostearoyl-[acp] + Acyl-carrier protein + CO2 (R07762, EC 2.3.1.179). Catalysed by 3-oxoacyl-[acyl-carrier-protein] synthase II: fabF.
3-Oxostearoyl-[acp] <=> (3R)-3-Hydroxyoctadecanoyl-[acyl-carrier protein]. 3-Oxostearoyl-[acp] + NADPH + H+ <=> (3R)-3-Hydroxyoctadecanoyl-[acyl-carrier protein] + NADP+ (R07763, EC 1.1.1.100). Catalysed by 3-oxoacyl-[acyl-carrier protein] reductase: LY632_01960, LY632_07435, fabG, LY632_07650.
(3R)-3-Hydroxyoctadecanoyl-[acyl-carrier protein] <=> (2E)-Octadecenoyl-[acp]. (3R)-3-Hydroxyoctadecanoyl-[acyl-carrier protein] <=> (2E)-Octadecenoyl-[acp] + H2O (R07764, EC 2.3.1.-, 4.2.1.-). Catalysed by 3-hydroxyacyl-[acyl-carrier-protein] dehydratase: fabZ.
(2E)-Octadecenoyl-[acp] <=> Octadecanoyl-[acyl-carrier protein]. (2E)-Octadecenoyl-[acp] + NADH + H+ <=> Octadecanoyl-[acyl-carrier protein] + NAD+ (R07765, EC 1.3.1.9). Catalysed by enoyl-[acyl-carrier protein] reductase I: fabI; enoyl-[acyl-carrier protein] reductase II: LY632_01125.
Long-chain fatty acid => Long-chain acyl-CoA. ATP + Long-chain fatty acid + CoA <=> AMP + Diphosphate + Long-chain acyl-CoA (R00390, EC 6.2.1.3). Catalysed by long-chain-fatty-acid---CoA ligase: LY632_02420, LY632_02840.

Compounds on the reference map, across all species:
Acetyl-CoA; Malonyl-CoA; Palmitoyl-CoA; Acyl-[acyl-carrier protein]; Acyl-carrier protein; Hexadecanoic acid; Malonate; Long-chain fatty acid; 3-Oxoacyl-[acyl-carrier protein]; trans-2,3-Dehydroacyl-[acyl-carrier protein]; (9Z)-Octadecenoic acid; Oleoyl-[acyl-carrier protein]; Malonyl-[acyl-carrier protein]; (3R)-3-Hydroxyacyl-[acyl-carrier protein]; Octadecanoic acid; Decanoic acid; Dodecanoic acid; Long-chain acyl-CoA; Acetyl-[acyl-carrier protein]; Octadecanoyl-[acyl-carrier protein]; cis-Dec-3-enoyl-[acp]; But-2-enoyl-[acyl-carrier protein]; (3R)-3-Hydroxybutanoyl-[acyl-carrier protein]; (3R)-3-Hydroxydecanoyl-[acyl-carrier protein]; (3R)-3-Hydroxyoctanoyl-[acyl-carrier protein]; (3R)-3-Hydroxypalmitoyl-[acyl-carrier protein]; (3R)-3-Hydroxytetradecanoyl-[acyl-carrier protein]; Dodecanoyl-[acyl-carrier protein]; Acetoacetyl-[acp]; Butyryl-[acp]; 3-Oxohexanoyl-[acp]; (3R)-3-Hydroxyhexanoyl-[acyl-carrier protein]; trans-Hex-2-enoyl-[acp]; Hexanoyl-[acp]; 3-Oxooctanoyl-[acp]; trans-Oct-2-enoyl-[acp]; Octanoyl-[acp]; 3-Oxodecanoyl-[acp]; trans-Dec-2-enoyl-[acp]; Decanoyl-[acp]; 3-Oxododecanoyl-[acp]; (3R)-3-Hydroxydodecanoyl-[acyl-carrier protein]; trans-Dodec-2-enoyl-[acp]; 3-Oxotetradecanoyl-[acp]; trans-Tetradec-2-enoyl-[acp]; Tetradecanoyl-[acp]; 3-Oxohexadecanoyl-[acp]; trans-Hexadec-2-enoyl-[acp]; Hexadecanoyl-[acp]; Octanoic acid; Tetradecanoic acid; (9Z)-Hexadecenoic acid; 3-Oxostearoyl-[acp]; (3R)-3-Hydroxyoctadecanoyl-[acyl-carrier protein]; (2E)-Octadecenoyl-[acp]; Hexadecenoyl-[acyl-carrier protein]; Long-chain acyl-[acyl-carrier protein]; n-7 Unsaturated acyl-[acyl-carrier protein]

Name of this pathway: Fatty acid biosynthesis - Erythrobacter sp. SDW2
KEGG pathway erys00061
Class: Metabolism > Lipid metabolism

Modules complete in this genome:
beta-Oxidation, acyl-CoA synthesis (M00086)
Fatty acid biosynthesis, initiation (M00082)
Fatty acid biosynthesis, elongation (M00083)

Related pathways:
Citrate cycle (TCA cycle); Fatty acid degradation; Mycolic acid biosynthesis; beta-Alanine metabolism; Glycerolipid metabolism; Glycerophospholipid metabolism; Pyruvate metabolism; Lipoic acid metabolism
